Variovorax_CF313_pacbio.gbk_genome_proteins_newids (pranjan77/syncom_tests): Phenylalanine, tyrosine and tryptophan biosynthesis
Organism: an organism or community that the file does not name
6 reactions and 3 genes.
The model file names no subsystems; reactions are grouped by the subsystem or pathway that their identifiers have in BiGG, VMH, KEGG or MetaCyc, so a group may be only a fragment of its pathway.

1. Prephenate transaminase
   L-Glutamate + H+ + Prephenate <-> L-Arogenate + 2-Oxoglutarate  (cytosol)
   Genes: Variovorax_CF313_pacbio_PROKKA_02876 or Variovorax_CF313_pacbio_PROKKA_04025

2. C4HP
   3-(4-Hydroxyphenyl)pyruvate + H+ <-> 4-Hydroxyphenylacetaldehyde + CO2  (cytosol)

3. Phenylalanine racemase
   L-Phenylalanine <-> D-phenylalanine + 2 H+  (cytosol)

4. QSDH
   Pyrroloquinoline-quinone + Shikimate <-> 3-Dehydroshikimate + Reduced pyrroloquinoline-quinone  (cytosol)

5. Quinate dehydrogenase  pyrroloquinoline quinone, EC 1.1.5.8, 1.1.99.25
   Pyrroloquinoline-quinone + Quinate <-> 3-Dehydroquinate + Reduced pyrroloquinoline-quinone  (cytosol)

6. Quinate dehydrogenase  NADP
   NADP+ + Quinate <-> 3-Dehydroquinate + H+ + NADPH  (cytosol)
   Genes: Variovorax_CF313_pacbio_PROKKA_05037